Alanine, aspartate and glutamate metabolism in Yarrowia lipolytica CLIB122
Subsystem of Model Exported from COBRA Toolbox (Ampholyt/ppa-yli-comparison), a genome-scale metabolic model of Yarrowia lipolytica CLIB122. It holds 11 reactions and 11 genes.

1. L-Alanine:glyoxylate aminotransferase, EC 2.6.1.44
   L-Alanine + Glyoxylate → Pyruvate + Glycine  (cytoplasm)
   Genes: YALI0E16643g

2. L-Alanine:2-oxoglutarate aminotransferase, EC 2.6.1.2
   2-Oxoglutarate + L-Alanine ⇌ L-Glutamate + Pyruvate  (cytoplasm)
   Genes: YALI0D06325g

3. L-Glutamate:NAD+ oxidoreductase (deaminating), EC 1.4.1.2
   NAD+ + L-Glutamate + H2O → NADH + 2-Oxoglutarate + H+ + NH3  (cytoplasm)
   Genes: YALI0E09603g

4. L-glutamate:NAD+ oxidoreductase (transaminating), EC 1.4.1.14
   NADH + 2-Oxoglutarate + L-Glutamine + H+ → NAD+ + 2 L-Glutamate  (cytoplasm)
   Genes: YALI0B19998g

5. L-Glutamate:ammonia ligase (ADP-forming), EC 6.3.1.2
   L-Glutamate + NH3 + ATP → L-Glutamine + H+ + ADP + Orthophosphate  (cytoplasm)
   Genes: YALI0D13024g or YALI0F00506g

6. L-Glutamate:NADP+ oxidoreductase (transaminating), EC 1.4.1.13
   2-Oxoglutarate + L-Glutamine + H+ + NADPH → 2 L-Glutamate + NADP+  (cytoplasm)
   Genes: YALI0B19998g

7. L-Aspartate:2-oxoglutarate aminotransferase, EC 2.6.1.1
   2-Oxoglutarate + L-Aspartate ⇌ L-Glutamate + Oxaloacetate  (cytoplasm)
   Genes: YALI0B02178g or YALI0F29337g

8. L-aspartate:L-glutamine amido-ligase (AMP-forming), EC 6.3.5.4
   L-Glutamine + H2O + ATP + L-Aspartate → H+ + L-Glutamate + Diphosphate + AMP + L-Asparagine  (cytoplasm)
   Genes: YALI0A13387g

9. L-Glutamate:NADP+ oxidoreductase (deaminating), EC 1.4.1.4
   2-Oxoglutarate + H+ + NADPH + NH3 → L-Glutamate + NADP+ + H2O  (cytoplasm)
   Genes: YALI0F17820g

10. (S)-1-pyrroline-5-carboxylate:NAD+ oxidoreductase, EC 1.5.1.12
   NAD+ + 2 H2O + (S)-1-Pyrroline-5-carboxylate → NADH + H+ + L-Glutamate  (cytoplasm)
   Genes: YALI0B09647g

11. (S)-1-pyrroline-5-carboxylate:NADP+ oxidoreductase, EC 1.5.1.12
   NADP+ + 2 H2O + (S)-1-Pyrroline-5-carboxylate → H+ + L-Glutamate + NADPH  (cytoplasm)
   Genes: YALI0B09647g